Transport, extracellular in Achromobacter xylosoxidans A8 (part 2 of 2)
Subsystem of AGORA 1.03 Achromobacter xylosoxidans A8, a genome-scale metabolic model of Achromobacter xylosoxidans A8. It holds 188 reactions and 334 genes.

- Glycine [extracellular space] + proton [extracellular space] <=> Glycine [cytosol] + proton [cytosol]. Glycine Reversible Transport via Proton Symport, no gene assigned.
- Reduced glutathione [extracellular space] => Reduced glutathione [cytosol]. glutathione transport, no gene assigned.
- Guanine [extracellular space] + proton [extracellular space] => Guanine [cytosol] + proton [cytosol]. guanine transport in via proton symport, no gene assigned.
- Water [extracellular space] <=> Water [cytosol]. H2O Transport via Diffusion, encoded by unknown gene.
- Hydrogen sulfide [extracellular space] <=> Hydrogen sulfide [cytosol]. h2s transport (diffusion), no gene assigned.
- proton [extracellular space] + Hexadecanoate (n-C16:0) [extracellular space] => proton [cytosol] + Hexadecanoate (n-C16:0) [cytosol]. Hexadecanoate transport via proton symport, encoded by g.3268.peg.3958.
- ATP [cytosol] + Water [cytosol] + Protoheme [extracellular space] => ADP [cytosol] + proton [cytosol] + Protoheme [cytosol] + hydrogenphosphate [cytosol]. Heme transport via ABC system (EC 3.6.3.41), no gene assigned.
- ATP [cytosol] + Water [cytosol] + hexanesulfonate [extracellular space] => ADP [cytosol] + proton [cytosol] + hexanesulfonate [cytosol] + hydrogenphosphate [cytosol]. hexanesulfonate transport via ABC system, encoded by (g.3268.peg.1668 or g.3268.peg.3680 or g.3268.peg.3744 or g.3268.peg.2145) and (g.3268.peg.4579 or g.3268.peg.2238 or g.3268.peg.1494 or g.3268.peg.3953 or g.3268.peg.3053 or g.3268.peg.840) and (g.3268.peg.354 or g.3268.peg.3322).
- ATP [cytosol] + Water [cytosol] + Hg2+ [cytosol] => ADP [cytosol] + proton [cytosol] + Hg2+ [extracellular space] + hydrogenphosphate [cytosol]. Mercury (Hg+2) ABC transporter, encoded by g.3268.peg.1904 or g.3268.peg.5847 or g.3268.peg.434.
- proton [cytosol] + histamium [cytosol] => proton [extracellular space] + histamium [extracellular space]. Histamine transport out via proton symport, no gene assigned.
- proton [extracellular space] + L-histidine [extracellular space] <=> proton [cytosol] + L-histidine [cytosol]. L-histidine reversible transport via proton symport, no gene assigned.
- 3-(3-hydroxy-phenyl)propionate [extracellular space] + proton [extracellular space] <=> 3-(3-hydroxy-phenyl)propionate [cytosol] + proton [cytosol]. 3- (3-Hydroxyphenyl)Propionate Transport via Proton Symport, Reversible into Caco 2 Cells, no gene assigned.
- Hypoxanthine [extracellular space] <=> Hypoxanthine [cytosol]. Hypoxanthine Transport, encoded by g.3268.peg.2167.
- ATP [cytosol] + Water [cytosol] + L-isoleucine [extracellular space] => ADP [cytosol] + proton [cytosol] + L-isoleucine [cytosol] + hydrogenphosphate [cytosol]. L-isoleucine transport via ABC system, encoded by ((g.3268.peg.6792 or g.3268.peg.4622 or g.3268.peg.6772 or g.3268.peg.4163 or g.3268.peg.6006 or g.3268.peg.2927 or g.3268.peg.4186 or g.3268.peg.2148 or g.3268.peg.5632 or g.3268.peg.6313 or g.3268.peg.6162 or g.3268.peg.4 or g.3268.peg.293 or g.3268.peg.1744 or g.3268.peg.3237 or g.3268.peg.5179 or g.3268.peg.5983 or g.3268.peg.1907 or g.3268.peg.5537 or g.3268.peg.5740 or g.3268.peg.5950 or g.3268.peg.5856 or g.3268.peg.6311 or g.3268.peg.2386 or g.3268.peg.3367 or g.3268.peg.1131 or g.3268.peg.1445 or g.3268.peg.2644 or g.3268.peg.160 or g.3268.peg.614 or g.3268.peg.3431 or g.3268.peg.6270 or g.3268.peg.5630)) or ((g.3268.peg.5637 or g.3268.peg.5257 or g.3268.peg.2256 or g.3268.peg.6060 or g.3268.peg.4174 or g.3268.peg.1952 or g.3268.peg.2894)) or ((g.3268.peg.3240 or g.3268.peg.1113 or g.3268.peg.4380 or g.3268.peg.2073 or g.3268.peg.6751 or g.3268.peg.2181 or g.3268.peg.1947 or g.3268.peg.404 or g.3268.peg.3931 or g.3268.peg.5931 or g.3268.peg.5555 or g.3268.peg.4505 or g.3268.peg.2208 or g.3268.peg.791 or g.3268.peg.482 or g.3268.peg.6182 or g.3268.peg.6012 or g.3268.peg.5944 or g.3268.peg.5869 or g.3268.peg.3494 or g.3268.peg.5518 or g.3268.peg.6031 or g.3268.peg.3158 or g.3268.peg.5459)) or ((g.3268.peg.5567 or g.3268.peg.4044 or g.3268.peg.4798 or g.3268.peg.1518 or g.3268.peg.152 or g.3268.peg.5190 or g.3268.peg.2110 or g.3268.peg.6603 or g.3268.peg.5439 or g.3268.peg.2314 or g.3268.peg.4934 or g.3268.peg.1166 or g.3268.peg.6692 or g.3268.peg.5059 or g.3268.peg.463 or g.3268.peg.3400 or g.3268.peg.2494 or g.3268.peg.5091 or g.3268.peg.1717 or g.3268.peg.2304 or g.3268.peg.6398 or g.3268.peg.2084 or g.3268.peg.4824 or g.3268.peg.5595 or g.3268.peg.3819 or g.3268.peg.4742 or g.3268.peg.6084 or g.3268.peg.6436 or g.3268.peg.75 or g.3268.peg.4707)) or ((g.3268.peg.1496 or g.3268.peg.5316 or g.3268.peg.5431 or g.3268.peg.5218 or g.3268.peg.4817 or g.3268.peg.6541 or g.3268.peg.5722 or g.3268.peg.6274 or g.3268.peg.367 or g.3268.peg.2784 or g.3268.peg.5899 or g.3268.peg.5376 or g.3268.peg.6461 or g.3268.peg.3784 or g.3268.peg.6105 or g.3268.peg.2445 or g.3268.peg.3233 or g.3268.peg.6648 or g.3268.peg.1151 or g.3268.peg.4333 or g.3268.peg.5085 or g.3268.peg.4031 or g.3268.peg.1855 or g.3268.peg.6108 or g.3268.peg.1161 or g.3268.peg.3429 or g.3268.peg.3645 or g.3268.peg.5761 or g.3268.peg.141 or g.3268.peg.902 or g.3268.peg.2518)).
- proton [extracellular space] + indole-3-acetate [extracellular space] <=> proton [cytosol] + indole-3-acetate [cytosol]. Indole-3-acetate transport in via proton symport reversible, no gene assigned.
- ATP [cytosol] + Water [cytosol] + Isethionic acid [extracellular space] => ADP [cytosol] + proton [cytosol] + Isethionic acid [cytosol] + hydrogenphosphate [cytosol]. isethionate transport via ABC system, encoded by (g.3268.peg.3322 or g.3268.peg.354) and (g.3268.peg.2238 or g.3268.peg.4579 or g.3268.peg.1494 or g.3268.peg.840 or g.3268.peg.3953 or g.3268.peg.3053) and (g.3268.peg.3680 or g.3268.peg.1668 or g.3268.peg.3744 or g.3268.peg.2145).
- L-cysteate(1-) [extracellular space] + ATP [cytosol] + Water [cytosol] => L-cysteate(1-) [cytosol] + ADP [cytosol] + proton [cytosol] + hydrogenphosphate [cytosol]. L-cysteate transport via ABC system, encoded by (g.3268.peg.3953 or g.3268.peg.3053 or g.3268.peg.840 or g.3268.peg.2238 or g.3268.peg.4579 or g.3268.peg.1494) and (g.3268.peg.354 or g.3268.peg.3322) and (g.3268.peg.3680 or g.3268.peg.1668 or g.3268.peg.2145 or g.3268.peg.3744).
- ATP [cytosol] + Water [cytosol] + L-leucine [extracellular space] => ADP [cytosol] + proton [cytosol] + L-leucine [cytosol] + hydrogenphosphate [cytosol]. L-leucine transport via ABC system, encoded by ((g.3268.peg.1445 or g.3268.peg.2644 or g.3268.peg.160 or g.3268.peg.614 or g.3268.peg.3431 or g.3268.peg.6270 or g.3268.peg.5630 or g.3268.peg.5950 or g.3268.peg.5856 or g.3268.peg.6311 or g.3268.peg.2386 or g.3268.peg.3367 or g.3268.peg.1131 or g.3268.peg.5537 or g.3268.peg.5740 or g.3268.peg.3237 or g.3268.peg.5179 or g.3268.peg.5983 or g.3268.peg.1907 or g.3268.peg.293 or g.3268.peg.1744 or g.3268.peg.5632 or g.3268.peg.6313 or g.3268.peg.6162 or g.3268.peg.4 or g.3268.peg.2927 or g.3268.peg.4186 or g.3268.peg.2148 or g.3268.peg.6792 or g.3268.peg.4622 or g.3268.peg.6772 or g.3268.peg.4163 or g.3268.peg.6006)) or ((g.3268.peg.5637 or g.3268.peg.5257 or g.3268.peg.2256 or g.3268.peg.6060 or g.3268.peg.4174 or g.3268.peg.1952 or g.3268.peg.2894)) or ((g.3268.peg.6012 or g.3268.peg.5944 or g.3268.peg.3494 or g.3268.peg.5869 or g.3268.peg.5518 or g.3268.peg.6031 or g.3268.peg.3158 or g.3268.peg.5459 or g.3268.peg.5555 or g.3268.peg.4505 or g.3268.peg.2208 or g.3268.peg.791 or g.3268.peg.482 or g.3268.peg.6182 or g.3268.peg.1947 or g.3268.peg.404 or g.3268.peg.3931 or g.3268.peg.5931 or g.3268.peg.3240 or g.3268.peg.1113 or g.3268.peg.4380 or g.3268.peg.2073 or g.3268.peg.2181 or g.3268.peg.6751)) or ((g.3268.peg.6398 or g.3268.peg.2304 or g.3268.peg.2084 or g.3268.peg.4824 or g.3268.peg.5595 or g.3268.peg.3819 or g.3268.peg.4742 or g.3268.peg.6084 or g.3268.peg.6436 or g.3268.peg.75 or g.3268.peg.4707 or g.3268.peg.5567 or g.3268.peg.4044 or g.3268.peg.4798 or g.3268.peg.1518 or g.3268.peg.152 or g.3268.peg.6603 or g.3268.peg.5190 or g.3268.peg.2110 or g.3268.peg.2314 or g.3268.peg.5439 or g.3268.peg.4934 or g.3268.peg.1166 or g.3268.peg.6692 or g.3268.peg.5059 or g.3268.peg.463 or g.3268.peg.3400 or g.3268.peg.2494 or g.3268.peg.5091 or g.3268.peg.1717)) or ((g.3268.peg.6274 or g.3268.peg.367 or g.3268.peg.2784 or g.3268.peg.5899 or g.3268.peg.5376 or g.3268.peg.5316 or g.3268.peg.1496 or g.3268.peg.5431 or g.3268.peg.5218 or g.3268.peg.4817 or g.3268.peg.6541 or g.3268.peg.5722 or g.3268.peg.6108 or g.3268.peg.3645 or g.3268.peg.3429 or g.3268.peg.5761 or g.3268.peg.1161 or g.3268.peg.141 or g.3268.peg.902 or g.3268.peg.2518 or g.3268.peg.6461 or g.3268.peg.3784 or g.3268.peg.6105 or g.3268.peg.1151 or g.3268.peg.3233 or g.3268.peg.2445 or g.3268.peg.6648 or g.3268.peg.4333 or g.3268.peg.5085 or g.3268.peg.4031 or g.3268.peg.1855)) or ((g.3268.peg.5244 or g.3268.peg.2516 or g.3268.peg.3924 or g.3268.peg.562)).
- L-kynurenine [extracellular space] + proton [extracellular space] <=> L-kynurenine [cytosol] + proton [cytosol]. L-kynurenine transport in via proton symport reversible, no gene assigned.
- proton [extracellular space] + (S)-lactate [extracellular space] <=> proton [cytosol] + (S)-lactate [cytosol]. L-Lactate Reversible Transport via Proton Symport, encoded by g.3268.peg.2281.
- ATP [cytosol] + Water [cytosol] + Maltose [extracellular space] => ADP [cytosol] + proton [cytosol] + Maltose [cytosol] + hydrogenphosphate [cytosol]. maltose transport via ABC system (EC 3.6.3.19), encoded by g.3268.peg.396.
- Maltose [extracellular space] + Phosphoenolpyruvate [cytosol] => Maltose 6-phosphate [cytosol] + pyruvate [cytosol]. maltose transport via PEP:Pyr PTS, encoded by g.3268.peg.1847.
- proton [extracellular space] + (S)-malate(2-) [extracellular space] <=> proton [cytosol] + (S)-malate(2-) [cytosol]. L-malate reversible transport via proton symport, no gene assigned.
- D-Mannose [extracellular space] + Phosphoenolpyruvate [cytosol] => D-Mannose 6-phosphate [cytosol] + pyruvate [cytosol]. D-mannose transport via PEP:Pyr PTS, encoded by g.3268.peg.1847.
- ATP [cytosol] + Water [cytosol] + L-methionyl-L-alanine [extracellular space] => ADP [cytosol] + proton [cytosol] + L-methionyl-L-alanine [cytosol] + hydrogenphosphate [cytosol]. L-methionyl-L-alanine transport via ABC system, encoded by ((g.3268.peg.2313 or g.3268.peg.2687 or g.3268.peg.1115 or g.3268.peg.464 or g.3268.peg.6232 or g.3268.peg.117 or g.3268.peg.2030 or g.3268.peg.817)) or ((g.3268.peg.2728 or g.3268.peg.1868)) or ((g.3268.peg.6283 or g.3268.peg.613 or g.3268.peg.1429 or g.3268.peg.2409 or g.3268.peg.6558 or g.3268.peg.973 or g.3268.peg.2581 or g.3268.peg.2766)) or ((g.3268.peg.3820 or g.3268.peg.3803 or g.3268.peg.922 or g.3268.peg.5873 or g.3268.peg.2276 or g.3268.peg.692 or g.3268.peg.3747 or g.3268.peg.3920 or g.3268.peg.1246 or g.3268.peg.334 or g.3268.peg.2377)) or ((g.3268.peg.6156 or g.3268.peg.3969 or g.3268.peg.2106 or g.3268.peg.294 or g.3268.peg.1628)).
- ATP [cytosol] + Water [cytosol] + D-Methionine [extracellular space] => ADP [cytosol] + proton [cytosol] + D-Methionine [cytosol] + hydrogenphosphate [cytosol]. D-methionine transport via ABC system, encoded by (g.3268.peg.3129 or g.3268.peg.6581) and (g.3268.peg.2240 or g.3268.peg.5818 or g.3268.peg.6678 or g.3268.peg.3682).
- ATP [cytosol] + Water [cytosol] + L-Methionine Sulfoxide [extracellular space] => ADP [cytosol] + proton [cytosol] + L-Methionine Sulfoxide [cytosol] + hydrogenphosphate [cytosol]. L-methionine S-oxide transport via ABC system, encoded by (g.3268.peg.5818 or g.3268.peg.6678 or g.3268.peg.3682 or g.3268.peg.2240) and (g.3268.peg.6581 or g.3268.peg.3129).
- L-Methionine Sulfoxide + Reduced thioredoxin <=> Water + L-methionine + Oxidized thioredoxin in the cytosol. L-methionine-S-oxide reductase, reversible, encoded by g.3268.peg.2347 or g.3268.peg.6641.
- ATP [cytosol] + Water [cytosol] + L-methionine-R-sulfoxide [extracellular space] => ADP [cytosol] + proton [cytosol] + L-methionine-R-sulfoxide [cytosol] + hydrogenphosphate [cytosol]. L-methionine R-oxide transport via ABC system, encoded by (g.3268.peg.6678 or g.3268.peg.5818 or g.3268.peg.3682 or g.3268.peg.2240) and (g.3268.peg.6581 or g.3268.peg.3129).
- ATP [cytosol] + Water [cytosol] + L-methionine [extracellular space] => ADP [cytosol] + proton [cytosol] + L-methionine [cytosol] + hydrogenphosphate [cytosol]. L-methionine transport via ABC system, encoded by (g.3268.peg.2240 or g.3268.peg.5818 or g.3268.peg.6678 or g.3268.peg.3682) and (g.3268.peg.3129 or g.3268.peg.6581).
- Menaquinone 7 [extracellular space] => Menaquinone 7 [cytosol]. Menaquinone secretion (menaquinone 7), encoded by unknown gene.
- D-Mannitol [extracellular space] + Phosphoenolpyruvate [cytosol] => D-Mannitol 1-phosphate [cytosol] + pyruvate [cytosol]. mannitol transport via PEP:Pyr PTS, encoded by g.3268.peg.1847.
- proton [extracellular space] + Mn2+ [extracellular space] => proton [cytosol] + Mn2+ [cytosol]. manganese transport in via proton symport, encoded by g.3268.peg.3807.
- ATP [cytosol] + Water [cytosol] + 3-(n-Morpholino)Propanesulfonic Acid [extracellular space] => ADP [cytosol] + proton [cytosol] + 3-(n-Morpholino)Propanesulfonic Acid [cytosol] + hydrogenphosphate [cytosol]. MOPS transport via ABC system, encoded by (g.3268.peg.3322 or g.3268.peg.354) and (g.3268.peg.3053 or g.3268.peg.3953 or g.3268.peg.840 or g.3268.peg.2238 or g.3268.peg.4579 or g.3268.peg.1494) and (g.3268.peg.3744 or g.3268.peg.2145 or g.3268.peg.1668 or g.3268.peg.3680).
- ATP [cytosol] + Water [cytosol] + methanesulfonate [extracellular space] => ADP [cytosol] + proton [cytosol] + methanesulfonate [cytosol] + hydrogenphosphate [cytosol]. methanesulfonate transport via ABC system (periplasm), encoded by (g.3268.peg.354 or g.3268.peg.3322) and (g.3268.peg.1494 or g.3268.peg.2238 or g.3268.peg.4579 or g.3268.peg.840 or g.3268.peg.3953 or g.3268.peg.3053) and (g.3268.peg.1668 or g.3268.peg.3680 or g.3268.peg.2145 or g.3268.peg.3744).
- Nitrous oxide [extracellular space] <=> Nitrous oxide [cytosol]. Nitrous oxide transport, diffusion, no gene assigned.
- Nitrogen [extracellular space] <=> Nitrogen [cytosol]. Nitrogen transport, diffusion, no gene assigned.
- proton [cytosol] + Nicotinate [cytosol] <=> proton [extracellular space] + Nicotinate [extracellular space]. Nicotinic acid transport by proton symport reversible, no gene assigned.
- proton [extracellular space] + Sodium [cytosol] <=> proton [cytosol] + Sodium [extracellular space]. Sodium Proton Antiporter (H:Na Is 1:1), encoded by g.3268.peg.5848.
- Ammonium [extracellular space] <=> Ammonium [cytosol]. Transport of Ammonium ion, encoded by g.3268.peg.1946.
- ATP [cytosol] + Water [cytosol] + Nitrate [extracellular space] => ADP [cytosol] + proton [cytosol] + Nitrate [cytosol] + hydrogenphosphate [cytosol]. nitrate transport via ABC system, encoded by 762376.5.peg.5136 and 762376.5.peg.5137 and 762376.5.peg.5138.
- proton [extracellular space] + Nitrate [extracellular space] => proton [cytosol] + Nitrate [cytosol]. nitrate transport in via proton symport, encoded by g.3268.peg.1417.
- O2 [extracellular space] <=> O2 [cytosol]. O2 Transport (Diffusion), encoded by unknown gene.
- proton [extracellular space] + octadecanoate (n-C18:0) [extracellular space] => proton [cytosol] + octadecanoate (n-C18:0) [cytosol]. Octadecanoate transport via proton symport, encoded by g.3268.peg.3958.
- ATP [cytosol] + Water [cytosol] + Ornithine [extracellular space] => ADP [cytosol] + proton [cytosol] + Ornithine [cytosol] + hydrogenphosphate [cytosol]. ornithine transport via ABC system (EC 3.6.3.21), encoded by g.3268.peg.602 or g.3268.peg.1669.
- proton [extracellular space] + phenylacetate [extracellular space] <=> proton [cytosol] + phenylacetate [cytosol]. phenylacetate transport in via proton symporter, no gene assigned.
- ATP [cytosol] + Water [cytosol] + Lead [cytosol] => ADP [cytosol] + proton [cytosol] + Lead [extracellular space] + hydrogenphosphate [cytosol]. Lead (Pb+2) ABC transporter, encoded by g.3268.peg.5847 or g.3268.peg.434 or g.3268.peg.1904.
- proton [extracellular space] + L-phenylalanine [extracellular space] <=> proton [cytosol] + L-phenylalanine [cytosol]. L-phenylalanine reversible transport via proton symport, encoded by (g.3268.peg.527) and (g.3268.peg.4412).
- ATP [cytosol] + Water [cytosol] + hydrogenphosphate [extracellular space] => ADP [cytosol] + proton [cytosol] + 2 hydrogenphosphate [cytosol]. phosphate transport via ABC system (EC 3.6.3.27), encoded by (g.3268.peg.4135) and (g.3268.peg.4058) and (g.3268.peg.4264) and (g.3268.peg.4991).
- proton [extracellular space] + hydrogenphosphate [extracellular space] <=> proton [cytosol] + hydrogenphosphate [cytosol]. Transport of Orthophosphate, encoded by g.3268.peg.4778.
- 3 Sodium [extracellular space] + hydrogenphosphate [extracellular space] => 3 Sodium [cytosol] + hydrogenphosphate [cytosol]. PIt7ir, encoded by g.3268.peg.106.
- proton [cytosol] + Diphosphate [cytosol] => proton [extracellular space] + Diphosphate [extracellular space]. Diphosphate export via proton symport, encoded by g.3268.peg.4778.
- L-proline [extracellular space] <=> L-proline [cytosol]. Transport of Proline via Pat4, encoded by g.3268.peg.3551 or g.3268.peg.2925 or g.3268.peg.1637.
- ATP [cytosol] + Water [cytosol] + L-proline [extracellular space] => ADP [cytosol] + proton [cytosol] + hydrogenphosphate [cytosol] + L-proline [cytosol]. L-proline transport via ABC system, encoded by ((g.3268.peg.4095)) or ((g.3268.peg.4804)).
- proton [extracellular space] + L-proline [extracellular space] => proton [cytosol] + L-proline [cytosol]. L proline transport in via proton symport, encoded by g.3268.peg.1637 or g.3268.peg.2925 or g.3268.peg.3551.
- ATP [cytosol] + Water [cytosol] + Putrescine [extracellular space] => ADP [cytosol] + proton [cytosol] + hydrogenphosphate [cytosol] + Putrescine [cytosol]. Putrescine-ABC transport (EC 3.6.3.31), encoded by (g.3268.peg.2948 or g.3268.peg.4568 or g.3268.peg.171 or g.3268.peg.5465) and (g.3268.peg.4734 or g.3268.peg.4117 or g.3268.peg.5623) and (g.3268.peg.1929) and (g.3268.peg.4561 or g.3268.peg.128) and (g.3268.peg.4846 or g.3268.peg.5136) and (g.3268.peg.1895) and (g.3268.peg.1770).
- ATP [cytosol] + Water [cytosol] + Pyridoxamine [extracellular space] => ADP [cytosol] + proton [cytosol] + hydrogenphosphate [cytosol] + Pyridoxamine [cytosol]. Pyridoxamine transport via ECF transporter, no gene assigned.
- ATP [cytosol] + Water [cytosol] + Pyridoxine [extracellular space] => ADP [cytosol] + proton [cytosol] + hydrogenphosphate [cytosol] + Pyridoxine [cytosol]. Pyridoxine transport via ECF transporter, no gene assigned.
- ATP [cytosol] + Water [cytosol] + Pyridoxal [extracellular space] => ADP [cytosol] + proton [cytosol] + hydrogenphosphate [cytosol] + Pyridoxal [cytosol]. Pyridoxal transport via ECF transporter, no gene assigned.
- Phosphoenolpyruvate [cytosol] + Salicin [extracellular space] => pyruvate [cytosol] + Salicin 6-phosphate [cytosol]. salicin transport via PEP:Pyr PTS, encoded by g.3268.peg.1847.
- Phosphoenolpyruvate [cytosol] + D-glucitol [extracellular space] => pyruvate [cytosol] + D-Sorbitol 6-phosphate [cytosol]. D sorbitol transport via PEPPyr PTS, encoded by g.3268.peg.1847.
- proton [extracellular space] + L-serine [extracellular space] <=> proton [cytosol] + L-serine [cytosol]. L-serine reversible transport via proton symport, no gene assigned.
- proton [extracellular space] + sulfate [extracellular space] <=> proton [cytosol] + sulfate [cytosol]. sulfate transport in via proton symport, encoded by g.3268.peg.6359 or g.3268.peg.4601 or g.3268.peg.4869.
- proton [cytosol] + serotonin(1+) [cytosol] => proton [extracellular space] + serotonin(1+) [extracellular space]. Dopamine transport out via proton symport, no gene assigned.
- proton [extracellular space] + Succinate [extracellular space] <=> proton [cytosol] + Succinate [cytosol]. succinate transport via proton symport, encoded by g.3268.peg.2848 or g.3268.peg.3816 or g.3268.peg.1014 or g.3268.peg.2029 or g.3268.peg.4449 or g.3268.peg.3973 or g.3268.peg.3809.
- Phosphoenolpyruvate [cytosol] + Sucrose [extracellular space] => pyruvate [cytosol] + Sucrose 6-phosphate [cytosol]. sucrose transport via PEP:Pyr PTS, encoded by g.3268.peg.1847.
- ATP [cytosol] + Water [cytosol] + sulfoacetate [extracellular space] => ADP [cytosol] + proton [cytosol] + hydrogenphosphate [cytosol] + sulfoacetate [cytosol]. sulfoacetate transport via ABC system, encoded by (g.3268.peg.840 or g.3268.peg.3953 or g.3268.peg.3053 or g.3268.peg.2238 or g.3268.peg.1494 or g.3268.peg.4579) and (g.3268.peg.354 or g.3268.peg.3322) and (g.3268.peg.1668 or g.3268.peg.3680 or g.3268.peg.3744 or g.3268.peg.2145).
- ATP [cytosol] + Water [cytosol] + sulfate [extracellular space] => ADP [cytosol] + proton [cytosol] + hydrogenphosphate [cytosol] + sulfate [cytosol]. sulfate transport via ABC system (EC 3.6.3.25), encoded by (g.3268.peg.108) and (g.3268.peg.848) and (g.3268.peg.217) and (g.3268.peg.720).
- ATP [cytosol] + Water [cytosol] + Taurine [extracellular space] => ADP [cytosol] + proton [cytosol] + hydrogenphosphate [cytosol] + Taurine [cytosol]. taurine transport via ABC system (EC 3.6.3.36), encoded by ((g.3268.peg.1668 or g.3268.peg.3680 or g.3268.peg.3744 or g.3268.peg.2145) and (g.3268.peg.3322 or g.3268.peg.354) and (g.3268.peg.3053 or g.3268.peg.3953 or g.3268.peg.840 or g.3268.peg.1494 or g.3268.peg.2238 or g.3268.peg.4579)) or ((g.3268.peg.1813)) or ((g.3268.peg.2470 or g.3268.peg.6173)) or ((g.3268.peg.6507 or g.3268.peg.2072)) or ((g.3268.peg.6718 or g.3268.peg.752 or g.3268.peg.2353)).
- proton [cytosol] + Thiamin [extracellular space] <=> proton [extracellular space] + Thiamin [cytosol]. Thiamine Transport in via Proton Antiport, encoded by g.3268.peg.2039.
- proton [extracellular space] + L-threonine [extracellular space] <=> proton [cytosol] + L-threonine [cytosol]. L-threonine reversible transport via proton symport, no gene assigned.
- Phosphoenolpyruvate [cytosol] + Trehalose [extracellular space] => pyruvate [cytosol] + alpha,alpha-Trehalose 6-phosphate [cytosol]. trehalose transport via PEP:Pyr PTS (EC 2.7.1.69), encoded by g.3268.peg.1847.
- proton [extracellular space] + L-tryptophan [extracellular space] <=> proton [cytosol] + L-tryptophan [cytosol]. L-tryptophan reversible transport via proton symport, encoded by g.3268.peg.527.
- proton [cytosol] + tryptaminium [cytosol] => proton [extracellular space] + tryptaminium [extracellular space]. Tryptamine transport out via proton symport, no gene assigned.
- ATP [cytosol] + Water [cytosol] + thiosulfate(2-) [extracellular space] => ADP [cytosol] + proton [cytosol] + hydrogenphosphate [cytosol] + thiosulfate(2-) [cytosol]. thiosulfate transport via ABC system (EC 3.6.3.25), encoded by ((g.3268.peg.848)) or ((g.3268.peg.217)).
- proton [extracellular space] + tetradecanoate (n-C14:0) [extracellular space] => proton [cytosol] + tetradecanoate (n-C14:0) [cytosol]. Tetradecanoate transport via proton symport, encoded by g.3268.peg.3958.
- proton [extracellular space] + tyraminium [extracellular space] <=> proton [cytosol] + tyraminium [cytosol]. Tyramine transport in via proton symport reversible, no gene assigned.
- proton [extracellular space] + L-tyrosine [extracellular space] <=> proton [cytosol] + L-tyrosine [cytosol]. L-tyrosine reversible transport via proton symport, encoded by g.3268.peg.527.
- proton [extracellular space] + uracil [extracellular space] <=> proton [cytosol] + uracil [cytosol]. uracil transport in via proton symport reversible, encoded by ((g.3268.peg.2039)) or ((g.3268.peg.4378)).
- ATP [cytosol] + Water [cytosol] + L-valine [extracellular space] => ADP [cytosol] + proton [cytosol] + hydrogenphosphate [cytosol] + L-valine [cytosol]. L-valine transport via ABC system, encoded by ((g.3268.peg.5537 or g.3268.peg.5740 or g.3268.peg.3237 or g.3268.peg.5983 or g.3268.peg.1907 or g.3268.peg.5179 or g.3268.peg.160 or g.3268.peg.2644 or g.3268.peg.614 or g.3268.peg.1445 or g.3268.peg.6270 or g.3268.peg.5630 or g.3268.peg.3431 or g.3268.peg.5950 or g.3268.peg.1131 or g.3268.peg.6311 or g.3268.peg.5856 or g.3268.peg.2386 or g.3268.peg.3367 or g.3268.peg.2927 or g.3268.peg.2148 or g.3268.peg.4186 or g.3268.peg.4622 or g.3268.peg.6772 or g.3268.peg.6792 or g.3268.peg.4163 or g.3268.peg.6006 or g.3268.peg.293 or g.3268.peg.1744 or g.3268.peg.6313 or g.3268.peg.5632 or g.3268.peg.6162 or g.3268.peg.4)) or ((g.3268.peg.1952 or g.3268.peg.2894 or g.3268.peg.4174 or g.3268.peg.5257 or g.3268.peg.2256 or g.3268.peg.6060 or g.3268.peg.5637)) or ((g.3268.peg.2208 or g.3268.peg.5555 or g.3268.peg.4505 or g.3268.peg.6182 or g.3268.peg.791 or g.3268.peg.482 or g.3268.peg.6012 or g.3268.peg.5944 or g.3268.peg.3158 or g.3268.peg.5459 or g.3268.peg.5869 or g.3268.peg.3494 or g.3268.peg.6031 or g.3268.peg.5518 or g.3268.peg.2073 or g.3268.peg.1113 or g.3268.peg.3240 or g.3268.peg.4380 or g.3268.peg.2181 or g.3268.peg.6751 or g.3268.peg.404 or g.3268.peg.1947 or g.3268.peg.3931 or g.3268.peg.5931)) or ((g.3268.peg.1717 or g.3268.peg.5091 or g.3268.peg.3400 or g.3268.peg.2494 or g.3268.peg.5059 or g.3268.peg.463 or g.3268.peg.1166 or g.3268.peg.6692 or g.3268.peg.5439 or g.3268.peg.2314 or g.3268.peg.4934 or g.3268.peg.152 or g.3268.peg.1518 or g.3268.peg.2110 or g.3268.peg.5190 or g.3268.peg.6603 or g.3268.peg.4044 or g.3268.peg.4798 or g.3268.peg.5567 or g.3268.peg.4707 or g.3268.peg.75 or g.3268.peg.6084 or g.3268.peg.6436 or g.3268.peg.4742 or g.3268.peg.4824 or g.3268.peg.5595 or g.3268.peg.3819 or g.3268.peg.2304 or g.3268.peg.6398 or g.3268.peg.2084)) or ((g.3268.peg.1855 or g.3268.peg.4333 or g.3268.peg.5085 or g.3268.peg.4031 or g.3268.peg.1151 or g.3268.peg.6105 or g.3268.peg.3233 or g.3268.peg.6648 or g.3268.peg.2445 or g.3268.peg.6461 or g.3268.peg.3784 or g.3268.peg.141 or g.3268.peg.902 or g.3268.peg.2518 or g.3268.peg.3429 or g.3268.peg.5761 or g.3268.peg.3645 or g.3268.peg.1161 or g.3268.peg.6108 or g.3268.peg.5722 or g.3268.peg.6541 or g.3268.peg.4817 or g.3268.peg.5431 or g.3268.peg.5218 or g.3268.peg.5316 or g.3268.peg.1496 or g.3268.peg.2784 or g.3268.peg.5899 or g.3268.peg.5376 or g.3268.peg.6274 or g.3268.peg.367)).
- proton [extracellular space] + L-valine [extracellular space] <=> proton [cytosol] + L-valine [cytosol]. L-valine reversible transport via proton symport, no gene assigned.
- ATP [cytosol] + Water [cytosol] + aldehydo-D-xylose [extracellular space] => ADP [cytosol] + proton [cytosol] + hydrogenphosphate [cytosol] + aldehydo-D-xylose [cytosol]. D-xylose transport via ABC system, no gene assigned.
- L-glutamate(1-) [extracellular space] + Sodium [extracellular space] => L-glutamate(1-) [cytosol] + Sodium [cytosol]. Major Facilitator (Mfs) Tcdb:2.A.18.6.3, encoded by ((g.3268.peg.4513)) or ((g.3268.peg.6629)).
- Chloride [extracellular space] <=> Chloride [cytosol]. Major Facilitator(MFS) TCDB:2.A.1.14.6, encoded by g.3268.peg.2292 or g.3268.peg.6168.
- ATP [cytosol] + Cu2+ [extracellular space] + Water [cytosol] => ADP [cytosol] + Cu2+ [cytosol] + proton [cytosol] + hydrogenphosphate [cytosol]. Copper transport via ABC system (EC 3.6.3.4), encoded by g.3268.peg.434 or g.3268.peg.5847 or g.3268.peg.3968 or g.3268.peg.1904.
- ATP [cytosol] + Cu2+ [cytosol] + Water [cytosol] => ADP [cytosol] + Cu2+ [extracellular space] + proton [cytosol] + hydrogenphosphate [cytosol]. Copper export via ATPase (EC 3.6.3, 3.6.3.4), encoded by g.3268.peg.1904 or g.3268.peg.434 or g.3268.peg.5847 or g.3268.peg.3968.
- ATP [cytosol] + Water [cytosol] + L-lysinium(1+) [extracellular space] => ADP [cytosol] + proton [cytosol] + L-lysinium(1+) [cytosol] + hydrogenphosphate [cytosol]. L-lysine transport via ABC system (EC 3.6.3.21), encoded by g.3268.peg.602 or g.3268.peg.1669.
- proton [extracellular space] + L-lysinium(1+) [extracellular space] <=> proton [cytosol] + L-lysinium(1+) [cytosol]. L-lysine reversible transport via proton symport, encoded by g.3268.peg.2424 or g.3268.peg.2239.
- proton [extracellular space] + L-lysinium(1+) [cytosol] => proton [cytosol] + L-lysinium(1+) [extracellular space]. L-lysine transport out via proton antiport (cytoplasm to extracellular), encoded by g.3268.peg.5295 or g.3268.peg.4279 or g.3268.peg.2080 or g.3268.peg.6447 or g.3268.peg.3829 or g.3268.peg.6709.
- ATP [cytosol] + Water [cytosol] + magnesium [extracellular space] => ADP [cytosol] + proton [cytosol] + magnesium [cytosol] + hydrogenphosphate [cytosol]. magnesium transport via ABC system (EC 3.6.3.2), encoded by unknown gene.
- magnesium [cytosol] <=> magnesium [extracellular space]. magnesium transport in/out via permease (no H+), encoded by g.3268.peg.6056.
- proton [extracellular space] + Nitrite [extracellular space] <=> proton [cytosol] + Nitrite [cytosol]. nitrite transport in via proton symport, reversible, encoded by g.3268.peg.1417.
- Nitrite [cytosol] + Nitrate [extracellular space] => Nitrite [extracellular space] + Nitrate [cytosol]. nitrate transport in via nitrite antiport, no gene assigned.
- proton [extracellular space] + propionate [extracellular space] => proton [cytosol] + propionate [cytosol]. propionate transport in via proton symport irreversible, no gene assigned.
- proton [cytosol] + propionate [cytosol] <=> proton [extracellular space] + propionate [extracellular space]. Propionate transport via proton symport reversible, no gene assigned.
- ATP [cytosol] + Water [cytosol] + D-ribose [cytosol] => ADP [cytosol] + proton [cytosol] + hydrogenphosphate [cytosol] + D-ribose [extracellular space]. D-ribose transport out via ABC system, encoded by (g.3268.peg.3972) and (g.3268.peg.5867 or g.3268.peg.3624).
- ATP [cytosol] + Water [cytosol] + D-ribose [extracellular space] => ADP [cytosol] + proton [cytosol] + hydrogenphosphate [cytosol] + D-ribose [cytosol]. D-ribose transport via ABC system (EC 3.6.3.17), encoded by (g.3268.peg.3624 or g.3268.peg.5867) and (g.3268.peg.3972).
- ATP [cytosol] + Water [cytosol] + Spermidine [extracellular space] => ADP [cytosol] + proton [cytosol] + hydrogenphosphate [cytosol] + Spermidine [cytosol]. spermidine transport via ABC system (EC 3.6.3.31), encoded by (g.3268.peg.4846 or g.3268.peg.5136) and (g.3268.peg.1770) and (g.3268.peg.1895) and (g.3268.peg.171 or g.3268.peg.5465 or g.3268.peg.2948 or g.3268.peg.4568) and (g.3268.peg.4117 or g.3268.peg.4734 or g.3268.peg.5623) and (g.3268.peg.1929) and (g.3268.peg.128 or g.3268.peg.4561).
- Spermidine [cytosol] => Spermidine [extracellular space]. spermidine excretion (cytosol to extracellular), no gene assigned.